Ubiquinone synthesis in Mus musculus
Subsystem of Mus musculus (SchroederLabWSU/ecMMU1868-TPS), a genome-scale metabolic model of Mus musculus. It holds 17 reactions and 5 genes.

1. 3  4 hydroxyphenyl  lactate formation (34HPLFM), EC 1.1.1.222, 1.1.1.237
   3-(4-Hydroxyphenyl)Pyruvate + H+ + NADH => 3-(4-Hydroxyphenyl)Lactate + NAD+  (mitochondrion)
   Rhea 23364, 23365; KEGG R03336; MetaNetX MNXR94842

2. 4 hydroxycinnamate formation (T4HCINNMFM), EC 4.2.1.-
   3-(4-Hydroxyphenyl)Lactate => Trans-4-Coumarate + H2O  (mitochondrion)
   KEGG R08766; MetaNetX MNXR104661

3. P coumaroyl CoA formation (COUCOAFm), EC 6.2.1.12
   Trans-4-Coumarate + ATP + CoA => AMP + P-Coumaroyl Coenzyme A + Diphosphate  (mitochondrion)
   Rhea 19641, 19642; KEGG R01616; MetaNetX MNXR94998

4. 4 hydroxybenzoyl CoA formation (4HBZCOAFm)
   CoA + P-Coumaroyl Coenzyme A + H2O + NAD+ => 4-Hydroxybenzoyl Coenzyme A + Acetyl Coenzyme A + H+ + NADH  (mitochondrion)
   KEGG R08767; MetaNetX MNXR95010

5. 4 hydroxybenzoate formation (4HBZFm), EC 3.1.2.23
   4-Hydroxybenzoyl Coenzyme A + H2O => 4-Hydroxybenzoate + CoA + H+  (mitochondrion)
   Rhea 11948, 11949; KEGG R01301; MetaNetX MNXR95011

6. Hydroxybenzoate Decaprenyltransferase (HBZOPT10m), EC 2.5.1.39
   4-Hydroxybenzoate + All Trans Decaprenyl Diphosphate => 3-Decaprenyl-4-Hydroxybenzoate + Diphosphate  (mitochondrion)
   Genes: Coq2
   MetaNetX MNXR100567

7. Hydroxylation of 3-Decaprenyl-4-hydroxybenzoate (NADH) (3DPHBH1)
   3-Decaprenyl-4-Hydroxybenzoate + H+ + NADH + Oxygen => 3-Decaprenyl-4,5-Dihdydroxybenzoate + H2O + NAD+  (mitochondrion)
   MetaNetX MNXR94864

8. Dihydroxydecaprenylbenzoate methyltransferase (DHDPBMTm)
   3-Decaprenyl-4,5-Dihdydroxybenzoate + S-Adenosyl-L-Methionine => 3-Decaprenyl-4-Hydroxy-5-Methoxybenzoate + S-Adenosyl-L-Homocysteine + H+  (mitochondrion)
   Genes: Coq3
   MetaNetX MNXR97391

9. 3-Decaprenyl-4-hydroxy-5-methoxybenzoate  decarboxylation (DPHMBDCm), EC 4.1.1
   3-Decaprenyl-4-Hydroxy-5-Methoxybenzoate + H+ => 2-Decaprenyl-6-Methoxyphenol + CO2  (mitochondrion)
   MetaNetX MNXR97774

10. Ubiquinone biosynthesis monooxgenase COQ6 (COQ6m)
   2-Decaprenyl-6-Methoxyphenol + Oxygen => 2-Decaprenyl-6-Methoxy-1,4-Benzoquinone + H2O  (mitochondrion)
   Genes: Coq6
   MetaNetX MNXR96852

11. Ubiquinone biosynthesis methyltransferase COQ5 (COQ5m)
   2-Decaprenyl-6-Methoxy-1,4-Benzoquinone + S-Adenosyl-L-Methionine => 2-Decaprenyl-6-Methoxy-3-Methyl-1,4-Benzoquinone + S-Adenosyl-L-Homocysteine + H+  (mitochondrion)
   MetaNetX MNXR96851

12. Ubiquinone biosynthesis COQ7 (COQ7m)
   2-Decaprenyl-6-Methoxy-3-Methyl-1,4-Benzoquinone + H+ + NADPH + Oxygen => 2-Decaprenyl-5-Hydroxy-6-Methoxy-3-Methyl-1,4-Benzoquinone + H2O + NADP+  (mitochondrion)
   Genes: Coq7
   MetaNetX MNXR96853

13. Methyltransferase COQ3 (COQ3m)
   2-Decaprenyl-5-Hydroxy-6-Methoxy-3-Methyl-1,4-Benzoquinone + S-Adenosyl-L-Methionine => S-Adenosyl-L-Homocysteine + H+ + Ubiquinone-10  (mitochondrion)
   Genes: Coq3
   MetaNetX MNXR96850

14. RXN-9234 (rxn25463), EC 1.14.13.-
   2-Decaprenyl-6-Methoxyphenol + H+ + NADPH + Oxygen => 2-[(2E,6E,10E,14E,18E,22E,26E,30E,34E)-3,7,11,15,19,23,27,31,35,39-decamethyltetraconta-2,6,10,14,18,22,26,30,34,38-decaen-1-yl]-6-methoxybenzene-1,4-diol + H2O + NADP+  (mitochondrion)
   Genes: Coq6

15. Hydroxylation of 3-Decaprenyl-4-hydroxybenzoate (NADPH) (3DPHBH2)
   3-Decaprenyl-4-Hydroxybenzoate + H+ + NADPH + Oxygen => 3-Decaprenyl-4,5-Dihdydroxybenzoate + H2O + NADP+  (mitochondrion)
   MetaNetX MNXR94865

16. 2-Methoxy-6-Polyprenyl-1, 4-Benzoquinol Methylase (HMR_6908)
   2-Methoxy-6-All Trans-Decaprenyl-2-Methoxy-1,4-Benzoquinol + S-Adenosyl-L-Methionine => 6-Methoxy-3-Methyl-2-All-Trans-Decaprenyl-1,4-Benzoquinol + S-Adenosyl-L-Homocysteine + H+  (mitochondrion)
   Genes: Coq5

17. 3-Demethylubiquinol 3-O-Methyltransferase (HMR_6910)
   3-Demethylubiquinol-10 + S-Adenosyl-L-Methionine => S-Adenosyl-L-Homocysteine + 3 H+ + Ubiquinol-10  (mitochondrion)
   Genes: Coq3

Genes: Coq3, Coq6, Coq7, Coq2, Coq5